Carbon fixation in photosynthetic organisms in an organism or community that the file does not name
Subsystem of JCP8151B.KEGGprot (emmamglass/reconstructor), a genome-scale metabolic model of an organism or community that the file does not name. It holds 3 reactions and 3 genes.
The model file names no subsystems; reactions are grouped by the subsystem or pathway that their identifiers have in BiGG, VMH, KEGG or MetaCyc, so a group may be only a fragment of its pathway.
Identifiers like gva:HMPREF0424_0625 are KEGG genes, often of other species, which seem to stand in for this genome's matching genes.

- 6-O-phosphonato-beta-D-fructofuranose + Phosphate -> Acetylphosphate + D-Erythrose4-phosphate + H2O in the cytosol. D-fructose-6-phosphate D-erythrose-4-phosphate-lyase (adding phosphate, acetyl-phosphate-forming) (EC 4.1.2.22), encoded by gva:HMPREF0424_0625.
- Glycerone-phosphate + D-Erythrose4-phosphate <-> Sedoheptulose 1,7-bisphosphate in the cytosol. Sedoheptulose 1,7-Bisphosphate D-Glyceraldehyde-3-Phosphate-Lyase (EC 4.1.2.-, 4.1.2.13), encoded by gvg:HMPREF0421_20056.
- D-fructose-6-phosphate + Glyceraldehyde3-phosphate <-> D-Xylulose5-phosphate + D-Erythrose4-phosphate in the cytosol. Transketolase, Putative (EC 2.2.1.1), encoded by apv:Apar_0129.